One subsystem of 411484.0 (lanl/friendlyNets), a genome-scale metabolic model of Clostridium sp. SS2/1: 7 reactions and 11 genes.
The model file names no subsystems; reactions are grouped by the subsystem or pathway that their identifiers have in BiGG, VMH, KEGG or MetaCyc, so a group may be only a fragment of its pathway.

reaction | equation | compartment | EC | gene rule | PMID
Protein-N(pai)-phosphohistidine:sugar N(pai)-phosphotransferase | L-Sorbose + Protein N-pros-phosphohistidine <-> L-Sorbose 1P + Protein histidine | cytosol | 2.7.1.69 | WP_268062313.1 or WP_268060811.1 or WP_268059594.1 | -
ATP:D-fructose-1-phosphate 6-phosphotransferase | ATP + D-fructose-1-phosphate -> ADP + H+ + D-fructose-1,6-bisphosphate | cytosol | 2.7.1.56 | WP_268063013.1 and WP_268059650.1 | -
L-Fuculose-1-phosphate lactaldehyde-lyase | L-Fuculose1-phosphate <-> L-Lactaldehyde + Glycerone-phosphate | cytosol | 4.1.2.17 | WP_268061678.1 | -
D-Fructose 1-phosphate D-glyceraldehyde-3-phosphate-lyase | D-fructose-1-phosphate <-> D-Glyceraldehyde + Glycerone-phosphate | cytosol | 4.1.2.13 | WP_268061355.1 | -
D-Mannose 6-phosphate 1,6-phosphomutase | D-mannose-6-phosphate <-> D-Mannose1-phosphate | cytosol | 5.4.2.8 | WP_268059874.1 or WP_268061058.1 | -
GTP:alpha-D-mannose-1-phosphate guanylyltransferase | GTP + D-Mannose1-phosphate -> GDP-mannose + PPi | cytosol | 2.7.7.13 | WP_268061688.1 or WP_268061682.1 | -
GDP:D-mannose-1-phosphate guanylyltransferase | GDP + D-Mannose1-phosphate -> Phosphate + GDP-mannose | cytosol | 2.7.7.22 | WP_268061688.1 or WP_268061682.1 | -

Subsystem: Fructose and mannose metabolism